Nucleotide interconversion in Bacillus subtilis subsp subtilis str BSP1
Subsystem of AGORA2 Bacillus subtilis subsp subtilis str BSP1, a genome-scale metabolic model of Bacillus subtilis subsp subtilis str BSP1, version 2.01. It holds 55 reactions and 35 genes.

- 2,3-cyclic UMP(1-) + Water → 3-UMP(2-) + proton in the cytosol. 2,3-Cyclic UMP 3-nucleotidohydrolase (EC 3.1.4.16), encoded by A7A1_RS16565. MetaNetX MNXR34.
- 2,3-Cyclic CMP + Water → 3-cmp + proton in the cytosol. 2,3-Cyclic CMP 3-nucleotidohydrolase (EC 3.1.4.16), encoded by A7A1_RS16565. MetaNetX MNXR35.
- 2,3-Cyclic AMP + Water → 3-AMP(2-) + proton in the cytosol. 2,3-Cyclic AMP 3-nucleotidohydrolase (EC 3.1.4.16), encoded by A7A1_RS16565. MetaNetX MNXR36.
- 2,3-Cyclic GMP + Water → 3-GMP + proton in the cytosol. 2,3-Cyclic GMP 3-nucleotidohydrolase (EC 3.1.4.16), encoded by A7A1_RS16565. MetaNetX MNXR37.
- AMP + ATP ⇌ 2 ADP in the cytosol. Adenylate Kinase (EC 2.7.4.3), encoded by A7A1_RS19985. Rhea 12976; KEGG R00127; MetaNetX MNXR95450.
- AMP + triphosphate(5-) ⇌ ADP + Diphosphate in the cytosol. adenylate kinase (Inorganic triphosphate) (EC 2.7.4.3), encoded by A7A1_RS19985. MetaNetX MNXR480.
- ATP → 3,5-cyclic AMP(1-) + Diphosphate in the cytosol. Adenylate Cyclase (EC 4.6.1.1), encoded by A7A1_RS14575 or A7A1_RS14575. Rhea 15392; KEGG R00089; MetaNetX MNXR95444.
- ADPribose + Water → AMP + 2 proton + alpha-D-Ribose 5-phosphate in the cytosol. ADPribose Diphosphatase (EC 3.6.1.13), encoded by A7A1_RS09085. MetaNetX MNXR95480.
- Water + adenosine 3,5-bismonophosphate(4-) → AMP + hydrogenphosphate in the cytosol. 3, 5-Bisphosphate Nucleotidase (EC 3.1.3.7, 3.1.3.97), no gene assigned. Rhea 10043; KEGG R00188; MetaNetX MNXR96321.
- ATP + Cytidine → ADP + CMP + proton in the cytosol. ATPcytidine 5-Phosphotransferase (EC 2.7.1.213, 2.7.1.48), encoded by A7A1_RS07325. Rhea 24677; KEGG R00513; MetaNetX MNXR97041.
- Cytidine + GTP → CMP + GDP + proton in the cytosol. cytidine kinase (GTP) (EC 2.7.1.213, 2.7.1.48), encoded by A7A1_RS07325. Rhea 28165; KEGG R00517; MetaNetX MNXR97042.
- ATP + CMP ⇌ ADP + CDP in the cytosol. Cytidylate Kinase (CMP) (EC 2.7.4.14, 2.7.4.25), encoded by A7A1_RS09450. Rhea 11603; KEGG R00512; MetaNetX MNXR97047.
- ATP + CDP ⇌ ADP + CTP in the cytosol. Nucleoside-Diphosphate Kinase (ATP:CDP) (EC 2.7.4.6), encoded by A7A1_RS09540. Rhea 25240; KEGG R00570; MetaNetX MNXR101936.
- CDP + Reduced thioredoxin → dCDP + Water + Oxidized thioredoxin in the cytosol. Ribonucleoside-Diphosphate Reductase (CDP) (EC 1.17.4.1), encoded by A7A1_RS11470 and A7A1_RS11465 and A7A1_RS11475. KEGG R02024; MetaNetX MNXR104064.
- ATP + dCMP ⇌ ADP + dCDP in the cytosol. Cytidylate Kinase (dCMP) (EC 2.7.4.13, 2.7.4.14, 2.7.4.25), encoded by A7A1_RS09450. Rhea 25097; KEGG R01665; MetaNetX MNXR97053.
- ATP + dCDP ⇌ ADP + dCTP in the cytosol. Nucleoside-Diphosphate Kinase (ATP:dCDP) (EC 2.7.4.6), encoded by A7A1_RS09540. Rhea 27681; KEGG R02326; MetaNetX MNXR101939.
- ATP + Deoxyuridine → ADP + dUMP + proton in the cytosol. Deoxyuridine Kinase (ATP:Deoxyuridine) (EC 2.7.1.145, 2.7.1.21), encoded by A7A1_RS02090. Rhea 28209; KEGG R02099; MetaNetX MNXR97817.
- dUMP + 5,10-Methylenetetrahydrofolate → 7,8-Dihydrofolate + dTMP in the cytosol. Thymidylate Synthase (EC 2.1.1.45), encoded by A7A1_RS10015 or A7A1_RS11305. KEGG R02101; MetaNetX MNXR104889.
- ATP + dTMP → ADP + dTDP in the cytosol. DTMP Kinase (EC 2.7.4.12, 2.7.4.13, 2.7.4.9), encoded by A7A1_RS20630. Rhea 13520; KEGG R02094; MetaNetX MNXR97804.
- ATP + dTDP ⇌ ADP + dTTP in the cytosol. Nucleoside-Diphosphate Kinase (ATP:dTDP) (EC 2.7.4.6), encoded by A7A1_RS09540. Rhea 27685; KEGG R02093; MetaNetX MNXR101937.
- Deoxyuridine + hydrogenphosphate ⇌ 2-Deoxy-D-ribose 1-phosphate + uracil in the cytosol. Deoxyuridine Phosphorylase (EC 2.4.2.1, 2.4.2.2, 2.4.2.3, 2.4.2.4), encoded by (A7A1_RS10215 or A7A1_RS09150) or (A7A1_RS00895 or A7A1_RS00860). Rhea 22827; KEGG R02484; MetaNetX MNXR97818.
- ATP + GMP ⇌ ADP + GDP in the cytosol. Guanylate Kinase (GMP:ATP) (EC 2.7.4.8), encoded by A7A1_RS12335. Rhea 20783; KEGG R00332; MetaNetX MNXR100144.
- GMP + 2 proton + Nicotinamide adenine dinucleotide phosphate - reduced → IMP + Nicotinamide adenine dinucleotide phosphate + Ammonium in the cytosol. GMP Reductase (EC 1.7.1.7), encoded by A7A1_RS04715. Rhea 17188; KEGG R01134; MetaNetX MNXR100382.
- L-aspartate + GTP + IMP → N6-(1,2-Dicarboxyethyl)-AMP + GDP + 2 proton + hydrogenphosphate in the cytosol. Adenylosuccinate Synthase (EC 6.3.4.4), encoded by A7A1_RS00325. Rhea 15756; KEGG R01135; MetaNetX MNXR95495.
- Water + IMP + Nicotinamide adenine dinucleotide → proton + Nicotinamide adenine dinucleotide - reduced + Xanthosine 5-phosphate in the cytosol. IMP Dehydrogenase (EC 1.1.1.205), encoded by A7A1_RS20755. Rhea 11711; KEGG R01130; MetaNetX MNXR100830.
- Water + Xanthosine 5-phosphate → hydrogenphosphate + xanthosine in the cytosol. 5-Nucleotidase (XMP) (EC 3.1.3.5), encoded by A7A1_RS15800 or A7A1_RS16565. Rhea 28533; KEGG R02719; MetaNetX MNXR102029.
- hydrogenphosphate + xanthosine ⇌ alpha-D-Ribose 1-phosphate + Xanthine in the cytosol. Purine-Nucleoside Phosphorylase (Xanthosine) (EC 2.4.2.-, 2.4.2.1), encoded by A7A1_RS10215 or A7A1_RS09150. Rhea 27641; KEGG R02297; MetaNetX MNXR103349.
- Adenosine + hydrogenphosphate ⇌ Adenine + alpha-D-Ribose 1-phosphate in the cytosol. Purine-Nucleoside Phosphorylase (Adenosine) (EC 2.4.2.1), encoded by A7A1_RS09150 or A7A1_RS10215. Rhea 27645; KEGG R01561; MetaNetX MNXR103343.
- Adenine + Water + proton → Hypoxanthine + Ammonium in the cytosol. adenine deaminase (EC 3.5.4.2), encoded by A7A1_RS12945 or A7A1_RS17205. Rhea 23691; KEGG R01244; MetaNetX MNXR95443.
- Water + Hypoxanthine + Nicotinamide adenine dinucleotide → proton + Nicotinamide adenine dinucleotide - reduced + Xanthine in the cytosol. hypoxanthine dehydrogenase (EC 1.17.1.4), encoded by A7A1_RS04535 or A7A1_RS04530 or A7A1_RS04540. Rhea 24673; KEGG R01768; MetaNetX MNXR100747.
- ATP + GDP ⇌ ADP + GTP in the cytosol. Nucleoside-Diphosphate Kinase (ATP:GDP) (EC 2.7.4.6), encoded by A7A1_RS09540. Rhea 27689; KEGG R00330; MetaNetX MNXR96119.
- ATP + UDP ⇌ ADP + UTP in the cytosol. Nucleoside-Diphosphate Kinase (ATP:UDP) (EC 2.7.4.6), encoded by A7A1_RS09540. Rhea 25101; KEGG R00156; MetaNetX MNXR101935.
- ATP + Ammonium + UTP → ADP + CTP + 2 proton + hydrogenphosphate in the cytosol. CTP Synthase (NH3) (EC 6.3.4.2), encoded by A7A1_RS02040. Rhea 16600; KEGG R00571; MetaNetX MNXR96944.
- Cytidine + UTP → CMP + proton + UDP in the cytosol. UTPcytidine 5-phosphotransferase (EC 2.7.1.48), encoded by A7A1_RS07325. MetaNetX MNXR73672.
- AMP + Water → Adenosine + hydrogenphosphate in the cytosol. 5-Nucleotidase (AMP) (EC 3.1.3.5), encoded by A7A1_RS15800 or A7A1_RS16565. Rhea 29378; KEGG R00183; MetaNetX MNXR102037.
- GMP + Water → Guanosine + hydrogenphosphate in the cytosol. 5-Nucleotidase (GMP) (EC 3.1.3.5), encoded by A7A1_RS15800 or A7A1_RS16565. Rhea 27717; KEGG R01227; MetaNetX MNXR100381.
- ADP + Reduced thioredoxin → dADP + Water + Oxidized thioredoxin in the cytosol. Ribonucleoside-Diphosphate Reductase (ADP) (EC 1.17.4.1), encoded by A7A1_RS11475 and A7A1_RS11470 and A7A1_RS11465. KEGG R02017; MetaNetX MNXR104060.
- dATP + GMP ⇌ dADP + GDP in the cytosol. guanylate kinase (GMPdATP) (EC 2.7.4.8), encoded by A7A1_RS12335. MetaNetX MNXR69139.
- ATP + dADP ⇌ ADP + dATP in the cytosol. Nucleoside-Diphosphate Kinase (ATP:dADP) (EC 2.7.4.6), encoded by A7A1_RS09540. Rhea 27677; KEGG R01137; MetaNetX MNXR101940.
- ATP + dAMP(2-) ⇌ ADP + dADP in the cytosol. ATP:AMP Phosphotransferase Ec:2.7.4.11, encoded by A7A1_RS19985. MetaNetX MNXR68634.
- GDP + Reduced thioredoxin → dGDP + Water + Oxidized thioredoxin in the cytosol. Ribonucleoside-Diphosphate Reductase (GDP) (EC 1.17.4.1), encoded by A7A1_RS11465 and A7A1_RS11470 and A7A1_RS11475. KEGG R02019; MetaNetX MNXR104062.
- ATP + dGMP ⇌ ADP + dGDP in the cytosol. Deoxyguanylate Kinase (dGMP:ATP) (EC 2.7.4.12, 2.7.4.13, 2.7.4.8), encoded by A7A1_RS12335. Rhea 12700; KEGG R02090; MetaNetX MNXR97320.
- ATP + dGDP ⇌ ADP + dGTP in the cytosol. Nucleoside-Diphosphate Kinase (ATP:dGDP) (EC 2.7.4.6), encoded by A7A1_RS09540. Rhea 27693; KEGG R01857; MetaNetX MNXR96118.
- Reduced thioredoxin + UDP → dUDP + Water + Oxidized thioredoxin in the cytosol. Ribonucleoside-Diphosphate Reductase (UDP) (EC 1.17.4.1), encoded by A7A1_RS11470 and A7A1_RS11465 and A7A1_RS11475. KEGG R02018; MetaNetX MNXR104066.
- ATP + dUDP ⇌ ADP + dUTP in the cytosol. Nucleoside-Diphosphate Kinase (ATP:dUDP) (EC 2.7.4.6), encoded by A7A1_RS09540. Rhea 28585; KEGG R02331; MetaNetX MNXR101938.
- ATP + proton + sulfate → 5-adenylyl sulfate(2-) + Diphosphate in the cytosol. Sulfate Adenylyltransferase (EC 2.7.7.4), encoded by A7A1_RS12380 or A7A1_RS14930. KEGG R00529; MetaNetX MNXR104240.
- 5-adenylyl sulfate(2-) + ATP → ADP + proton + Phosphoadenosine phosphosulfate in the cytosol. Adenylyl-Sulfate Kinase (EC 2.7.1.25), encoded by A7A1_RS12375 or A7A1_RS14935. Rhea 24155; KEGG R00509; MetaNetX MNXR95159.
- ATP + Thymidine → ADP + dTMP + proton in the cytosol. Thymidine Kinase (ATP:Thymidine) (EC 2.7.1.145, 2.7.1.21), encoded by A7A1_RS02090. KEGG R01567; MetaNetX MNXR104885.
- ATP + UMP ⇌ ADP + UDP in the cytosol. UMP Kinase (EC 2.7.4.14, 2.7.4.22, 2.7.4.4), no gene assigned. KEGG R00158; MetaNetX MNXR105118.
- Cytidine + ITP(3-) → CMP + proton + IDP(3-) in the cytosol. ITPcytidine 5-phosphotransferase (EC 2.7.4.14), encoded by A7A1_RS09450. MetaNetX MNXR73711.
- ATP + IDP(3-) ⇌ ADP + ITP(3-) in the cytosol. Nucleoside-Diphosphate Kinase (ATP:IDP) (EC 2.7.4.6), encoded by A7A1_RS09540. Rhea 30350; KEGG R00722; MetaNetX MNXR101941.
- ATP + 2-deoxyadenosine → ADP + dAMP(2-) + proton in the cytosol. Deoxyadenosine Kinase (EC 2.7.1.145, 2.7.1.74, 2.7.1.76), encoded by (A7A1_RS20720 or A7A1_RS20725) and (A7A1_RS20720 or A7A1_RS20725). Rhea 23455; KEGG R02089; MetaNetX MNXR97079.
- dAMP(2-) + Water → 2-deoxyadenosine + hydrogenphosphate in the cytosol. 5-Nucleotidase (dAMP) (EC 3.1.3.5, 3.1.3.89), encoded by A7A1_RS16565 or A7A1_RS15800. Rhea 29374; KEGG R02088; MetaNetX MNXR102036.
- dGMP + Water → Deoxyguanosine + hydrogenphosphate in the cytosol. 5-Nucleotidase (dGMP) (EC 3.1.3.5, 3.1.3.89), encoded by A7A1_RS16565 or A7A1_RS15800. Rhea 29382; KEGG R01968; MetaNetX MNXR102038.
- ATP + Deoxyguanosine → ADP + dGMP + proton in the cytosol. ATP:Deoxyguanosine 5-Phosphotransferase (EC 2.7.1.113), encoded by (A7A1_RS20720 or A7A1_RS20725) and (A7A1_RS20720 or A7A1_RS20725). MetaNetX MNXR1527.

Genes: A7A1_RS16565, A7A1_RS12945, A7A1_RS17205, A7A1_RS19985, A7A1_RS14575, A7A1_RS09085, A7A1_RS12375, A7A1_RS14935, A7A1_RS00325, A7A1_RS02040, A7A1_RS07325, A7A1_RS09450, A7A1_RS20720, A7A1_RS20725, A7A1_RS12335, A7A1_RS20630, A7A1_RS02090, A7A1_RS10215, A7A1_RS09150, A7A1_RS00895, A7A1_RS00860, A7A1_RS04715, A7A1_RS04535, A7A1_RS04530, A7A1_RS04540, A7A1_RS20755, A7A1_RS09540, A7A1_RS15800, A7A1_RS11475, A7A1_RS11470, A7A1_RS11465, A7A1_RS12380, A7A1_RS14930, A7A1_RS10015, A7A1_RS11305